Geraniol degradation in Methylocystis bryophila
Subsystem of mbry_add_from_modelseed_3 (xinlia/BuildGEM), a genome-scale metabolic model of Methylocystis bryophila. It holds 7 reactions.
The model file names no subsystems; reactions are grouped by the subsystem or pathway that their identifiers have in BiGG, VMH, KEGG or MetaCyc, so a group may be only a fragment of its pathway.

- (2E)-5-Methylhexa-2,4-dienoyl-CoA + H2O => 3-Hydroxy-5-methylhex-4-enoyl-CoA in the cytosol. 3-hydroxy-5-methylhex-4-enoyl-CoA hydro-lyase (EC 4.2.1.-, 4.2.1.17), no gene assigned.
- 3-Hydroxy-5-methylhex-4-enoyl-CoA + NAD => 5-Methyl-3-oxo-4-hexenoyl-CoA + NADH + H+ in the cytosol. 3-hydroxy-5-methylhex-4-enoyl-CoA:NAD+ oxidoreductase (EC 1.1.1.35), no gene assigned.
- beta-Citronellol + NAD => NADH + H+ + (R)-(+)-Citronellal in the cytosol. alcohol dehydrogenase [NAD(P)+] (EC 1.1.1.71), no gene assigned.
- (R)-(+)-Citronellal + H2O + NAD => Citronellate + NADH + 2 H+ in the cytosol. rxn07876 (EC 1.2.1.-), no gene assigned.
- 3-Hydroxy-3-(4-methylpent-3-en-1-yl)glutaryl-CoA => 7-Methyl-3-oxo-6-octenoyl-CoA + Acetate in the cytosol. 3-hydroxy-3-(4-methylpent-3-en-1-yl)glutaryl-CoA acetate-lyase (7-methyl-3-oxooct-6-enoyl-CoA-forming) (EC 4.1.3.26, 4.1.3.4), no gene assigned.
- (-)-Citronellol + NAD => NADH + H+ + (S)-(-)-Citronellal in the cytosol. alcohol dehydrogenase [NAD(P)+] (EC 1.1.1.71), no gene assigned.
- (S)-(-)-Citronellal + H2O + NAD => NADH + 2 H+ + Citronellate in the cytosol. rxn07885 (EC 1.2.1.-), no gene assigned.